One subsystem of AGORA 1.03 Anaerobaculum hydrogeniformans OS1, ATCC BAA-1850, a genome-scale metabolic model of Anaerobaculum hydrogeniformans OS1, ATCC BAA-1850: 121 reactions and 91 genes.

1. Acetate Reversible Transport via Proton Symport
   acetate [extracellular space] + H+ [extracellular space] ⇌ acetate [cytosol] + H+ [cytosol]

2. Adenosylcobalamin transport via ABC system
   Adenosylcobalamin [extracellular space] + ATP [cytosol] + H2O [cytosol] → Adenosylcobalamin [cytosol] + ADP [cytosol] + H+ [cytosol] + phosphate [cytosol]
   Genes: 592015.5.peg.1619 and 592015.5.peg.295

3. 2-oxoglutarate reversible transport via symport
   2-Oxoglutarate [extracellular space] + H+ [extracellular space] ⇌ 2-Oxoglutarate [cytosol] + H+ [cytosol]

4. L-alanyl-L-aspartate transport via ABC system
   L-alanyl-L-aspartate [extracellular space] + ATP [cytosol] + H2O [cytosol] → ADP [cytosol] + L-alanyl-L-aspartate [cytosol] + H+ [cytosol] + phosphate [cytosol]
   Genes: (592015.5.peg.1933 and 592015.5.peg.1934 and 592015.5.peg.1937 and 592015.5.peg.1938) or (592015.5.peg.2046 and 592015.5.peg.2047 and 592015.5.peg.2048) or (592015.5.peg.457 and 592015.5.peg.462)

5. L-alanyl-L-glutamine transport via ABC system
   L-alanyl-L-glutamine [extracellular space] + ATP [cytosol] + H2O [cytosol] → ADP [cytosol] + L-alanyl-L-glutamine [cytosol] + H+ [cytosol] + phosphate [cytosol]
   Genes: (592015.5.peg.1933 and 592015.5.peg.1934 and 592015.5.peg.1937 and 592015.5.peg.1938) or (592015.5.peg.2046 and 592015.5.peg.2047 and 592015.5.peg.2048) or (592015.5.peg.457 and 592015.5.peg.462)

6. L-alanyl-L-glutamate transport via ABC system
   L-alanyl-L-glutamate [extracellular space] + ATP [cytosol] + H2O [cytosol] → ADP [cytosol] + L-alanyl-L-glutamate [cytosol] + H+ [cytosol] + phosphate [cytosol]
   Genes: (592015.5.peg.1933 and 592015.5.peg.1934 and 592015.5.peg.1937 and 592015.5.peg.1938) or (592015.5.peg.2046 and 592015.5.peg.2047 and 592015.5.peg.2048) or (592015.5.peg.457 and 592015.5.peg.462)

7. L-alanylglycine transport via ABC system
   L-alanylglycine [extracellular space] + ATP [cytosol] + H2O [cytosol] → ADP [cytosol] + L-alanylglycine [cytosol] + H+ [cytosol] + phosphate [cytosol]
   Genes: (592015.5.peg.1933 and 592015.5.peg.1934 and 592015.5.peg.1937 and 592015.5.peg.1938) or (592015.5.peg.2046 and 592015.5.peg.2047 and 592015.5.peg.2048) or (592015.5.peg.457 and 592015.5.peg.462)

8. L-alanyl-L-histidine transport via ABC system
   L-alanyl-L-histidine [extracellular space] + ATP [cytosol] + H2O [cytosol] → ADP [cytosol] + L-alanyl-L-histidine [cytosol] + H+ [cytosol] + phosphate [cytosol]
   Genes: (592015.5.peg.1933 and 592015.5.peg.1934 and 592015.5.peg.1937 and 592015.5.peg.1938) or (592015.5.peg.2046 and 592015.5.peg.2047 and 592015.5.peg.2048) or (592015.5.peg.457 and 592015.5.peg.462)

9. L-alanyl-L-leucine transport via ABC system
   L-alanyl-L-leucine [extracellular space] + ATP [cytosol] + H2O [cytosol] → ADP [cytosol] + L-alanyl-L-leucine [cytosol] + H+ [cytosol] + phosphate [cytosol]
   Genes: (592015.5.peg.1933 and 592015.5.peg.1934 and 592015.5.peg.1937 and 592015.5.peg.1938) or (592015.5.peg.2046 and 592015.5.peg.2047 and 592015.5.peg.2048) or (592015.5.peg.457 and 592015.5.peg.462)

10. L-alanyl-L-threonine transport via ABC system
   L-alanyl-L-threonine [extracellular space] + ATP [cytosol] + H2O [cytosol] → ADP [cytosol] + L-alanyl-L-threonine [cytosol] + H+ [cytosol] + phosphate [cytosol]
   Genes: (592015.5.peg.1933 and 592015.5.peg.1934 and 592015.5.peg.1937 and 592015.5.peg.1938) or (592015.5.peg.2046 and 592015.5.peg.2047 and 592015.5.peg.2048) or (592015.5.peg.457 and 592015.5.peg.462)

11. L-Alanine Reversible Transport via Proton Symport
   L-alanine [extracellular space] + H+ [extracellular space] ⇌ L-alanine [cytosol] + H+ [cytosol]

12. Allatoin transport in via proton symport
   Allantoin [extracellular space] + H+ [extracellular space] ⇌ Allantoin [cytosol] + H+ [cytosol]
   Genes: 592015.5.peg.1328

13. L arginine transport in via proton symport
   L-argininium(1+) [extracellular space] + H+ [extracellular space] → L-argininium(1+) [cytosol] + H+ [cytosol]

14. Y+Lat2 Utilized Transport
   L-argininium(1+) [extracellular space] + Ornithine [cytosol] ⇌ L-argininium(1+) [cytosol] + Ornithine [extracellular space]
   Genes: 592015.5.peg.1805

15. ornithine transport via diffusion (extracellular to periplasm)
   Ornithine [extracellular space] ⇌ Ornithine [cytosol]

16. arsenobetaine transport in via proton symport
   Arsenobetaine [extracellular space] + H+ [extracellular space] ⇌ Arsenobetaine [cytosol] + H+ [cytosol]
   Genes: 592015.5.peg.125

17. L-asparagine reversible transport via proton symport
   L-asparagine [extracellular space] + H+ [extracellular space] ⇌ L-asparagine [cytosol] + H+ [cytosol]

18. L-aspartate reversible transport via proton symport
   L-aspartate(1-) [extracellular space] + H+ [extracellular space] ⇌ L-aspartate(1-) [cytosol] + H+ [cytosol]

19. Biotin transport via ABC system
   ATP [cytosol] + Biotin [extracellular space] + H2O [cytosol] → ADP [cytosol] + Biotin [cytosol] + H+ [cytosol] + phosphate [cytosol]
   Genes: 592015.5.peg.1963

20. Butyrate transport via proton symport
   butyrate [extracellular space] + H+ [extracellular space] → butyrate [cytosol] + H+ [cytosol]

21. calcium transport via ABC system, EC 3.6.3, 3.6.3.8
   ATP [cytosol] + calcium(2+) [extracellular space] + H2O [cytosol] → ADP [cytosol] + calcium(2+) [cytosol] + H+ [cytosol] + phosphate [cytosol]

22. Cob(1)alamin transport via ABC system, EC 3.6.3.33
   ATP [cytosol] + Cob(I)alamin [extracellular space] + H2O [cytosol] → ADP [cytosol] + Cob(I)alamin [cytosol] + H+ [cytosol] + phosphate [cytosol]
   Genes: 592015.5.peg.1619 and 592015.5.peg.295

23. Cob(II)alamin transport via ABC system
   ATP [cytosol] + Cob(II)alamin [extracellular space] + H2O [cytosol] → ADP [cytosol] + Cob(II)alamin [cytosol] + H+ [cytosol] + phosphate [cytosol]
   Genes: 592015.5.peg.1619 and 592015.5.peg.295

24. cadmium transport out via ABC system, EC 3.6.3.3, 3.6.3.46
   ATP [cytosol] + Cadmium [cytosol] + H2O [cytosol] → ADP [cytosol] + Cadmium [extracellular space] + H+ [cytosol] + phosphate [cytosol]
   Genes: 592015.5.peg.1702 or 592015.5.peg.2185 or 592015.5.peg.437

25. L-cysteinylglycine transport via ABC system
   ATP [cytosol] + L-cysteinylglycine [extracellular space] + H2O [cytosol] → ADP [cytosol] + L-cysteinylglycine [cytosol] + H+ [cytosol] + phosphate [cytosol]
   Genes: (592015.5.peg.1933 and 592015.5.peg.1934 and 592015.5.peg.1937 and 592015.5.peg.1938) or (592015.5.peg.2046 and 592015.5.peg.2047 and 592015.5.peg.2048) or (592015.5.peg.457 and 592015.5.peg.462)

26. choline transport via ABC system
   ATP [cytosol] + Choline [extracellular space] + H2O [cytosol] → ADP [cytosol] + Choline [cytosol] + H+ [cytosol] + phosphate [cytosol]
   Genes: 592015.5.peg.310

27. Choline ABC transport
   ATP [cytosol] + Choline sulfate [extracellular space] + H2O [cytosol] → ADP [cytosol] + Choline sulfate [cytosol] + H+ [cytosol] + phosphate [cytosol]
   Genes: 592015.5.peg.310

28. CO2 Transporter via Diffusion
   CO2 [extracellular space] ⇌ CO2 [cytosol]

29. cobalt transport in/out via permease (no H+)
   Co2+ [cytosol] ⇌ Co2+ [extracellular space]
   Genes: 592015.5.peg.2065

30. chromate transport out via proton antiport
   chromate [cytosol] + H+ [extracellular space] ⇌ chromate [extracellular space] + H+ [cytosol]
   Genes: 592015.5.peg.277 and 592015.5.peg.278

31. cytosine transport in via proton symport
   cytosine [extracellular space] + H+ [extracellular space] → cytosine [cytosol] + H+ [cytosol]
   Genes: 592015.5.peg.1328

32. L-cysteine reversible transport via proton symport
   L-cysteine [extracellular space] + H+ [extracellular space] ⇌ L-cysteine [cytosol] + H+ [cytosol]

33. 2-dehydro-3-deoxy-D-gluconate transport via proton symport, reversible
   2-Dehydro-3-deoxy-D-gluconate [extracellular space] + H+ [extracellular space] ⇌ 2-Dehydro-3-deoxy-D-gluconate [cytosol] + H+ [cytosol]
   Genes: 592015.5.peg.1296 or 592015.5.peg.1302

34. Deoxyribose transport via ABC system
   ATP [cytosol] + 2-deoxy-D-ribose [extracellular space] + H2O [cytosol] → ADP [cytosol] + 2-deoxy-D-ribose [cytosol] + H+ [cytosol] + phosphate [cytosol]
   Genes: (592015.5.peg.1966 and 592015.5.peg.1967 and 592015.5.peg.2168 and 592015.5.peg.2172 and 592015.5.peg.2174 and 592015.5.peg.712) or (592015.5.peg.1966 and 592015.5.peg.1967 and 592015.5.peg.2168 and 592015.5.peg.2174 and 592015.5.peg.313 and 592015.5.peg.712) or (592015.5.peg.1967 and 592015.5.peg.2172 and 592015.5.peg.2174) or (592015.5.peg.2168 and 592015.5.peg.2174 and 592015.5.peg.313)

35. dtmp[c] transport in/out via proton symport
   dTMP [extracellular space] + H+ [extracellular space] ⇌ dTMP [cytosol] + H+ [cytosol]

36. iron (II) transport via ABC system
   ATP [cytosol] + Fe2+ [extracellular space] + H2O [cytosol] → ADP [cytosol] + Fe2+ [cytosol] + H+ [cytosol] + phosphate [cytosol]
   Genes: 592015.5.peg.1618

37. iron (III) transport via ABC system, EC 3.6.3.30
   ATP [cytosol] + Fe3+ [extracellular space] + H2O [cytosol] → ADP [cytosol] + Fe3+ [cytosol] + H+ [cytosol] + phosphate [cytosol]

38. formate transport in via proton symport
   Formate [extracellular space] + H+ [extracellular space] ⇌ Formate [cytosol] + H+ [cytosol]

39. D-fructose transport in via proton symport reversible
   D-Fructose [extracellular space] + H+ [extracellular space] ⇌ D-Fructose [cytosol] + H+ [cytosol]

40. fumarate reversible transport via symport
   Fumarate [extracellular space] + H+ [extracellular space] ⇌ Fumarate [cytosol] + H+ [cytosol]
   Genes: 592015.5.peg.1508 or (592015.5.peg.2053 and 592015.5.peg.2058) or 592015.5.peg.603 or 592015.5.peg.777

41. D-glucose transport via ABC system, EC 3.6.3.17
   ATP [cytosol] + D-glucose [extracellular space] + H2O [cytosol] → ADP [cytosol] + D-glucose [cytosol] + H+ [cytosol] + phosphate [cytosol]

42. D-glucose transport via PEP:Pyr PTS
   D-glucose [extracellular space] + Phosphoenolpyruvate [cytosol] → D-Glucose 6-phosphate [cytosol] + pyruvate [cytosol]
   Genes: (592015.5.peg.1664 and 592015.5.peg.560) or 592015.5.peg.560

43. L-glutamine transport via ABC system, EC 3.6.3.21
   ATP [cytosol] + L-glutamine [extracellular space] + H2O [cytosol] → ADP [cytosol] + L-glutamine [cytosol] + H+ [cytosol] + phosphate [cytosol]
   Genes: 592015.5.peg.1799 and 592015.5.peg.1801

44. L-glutamate transport via proton symport, reversible
   L-glutamate(1-) [extracellular space] + H+ [extracellular space] ⇌ L-glutamate(1-) [cytosol] + H+ [cytosol]
   Genes: 592015.5.peg.1793 or 592015.5.peg.298

45. Glycyl-L-asparagine transport via ABC system
   ATP [cytosol] + Glycyl-L-asparagine [extracellular space] + H2O [cytosol] → ADP [cytosol] + Glycyl-L-asparagine [cytosol] + H+ [cytosol] + phosphate [cytosol]
   Genes: (592015.5.peg.1933 and 592015.5.peg.1934 and 592015.5.peg.1937 and 592015.5.peg.1938) or (592015.5.peg.2046 and 592015.5.peg.2047 and 592015.5.peg.2048) or (592015.5.peg.457 and 592015.5.peg.462)

46. Glycyl-L-aspartate transport via ABC system
   ATP [cytosol] + Glycyl-L-aspartate [extracellular space] + H2O [cytosol] → ADP [cytosol] + Glycyl-L-aspartate [cytosol] + H+ [cytosol] + phosphate [cytosol]
   Genes: (592015.5.peg.1933 and 592015.5.peg.1934 and 592015.5.peg.1937 and 592015.5.peg.1938) or (592015.5.peg.2046 and 592015.5.peg.2047 and 592015.5.peg.2048) or (592015.5.peg.457 and 592015.5.peg.462)

47. Glycine betaine transport via ABC system
   ATP [cytosol] + glycine betaine [extracellular space] + H2O [cytosol] → ADP [cytosol] + glycine betaine [cytosol] + H+ [cytosol] + phosphate [cytosol]
   Genes: 592015.5.peg.1628 or (592015.5.peg.308 and 592015.5.peg.309)

48. Glycine betaine transport via proton symport, reversible
   glycine betaine [extracellular space] + H+ [extracellular space] ⇌ glycine betaine [cytosol] + H+ [cytosol]
   Genes: 592015.5.peg.125

49. glycerol-3-phosphate transport in via proton symport
   Glycerol 3-phosphate [extracellular space] + H+ [extracellular space] ⇌ Glycerol 3-phosphate [cytosol] + H+ [cytosol]
   Genes: 592015.5.peg.680

50. Gly-Cys ABC transporter
   ATP [cytosol] + Gly-Cys [extracellular space] + H2O [cytosol] → ADP [cytosol] + Gly-Cys [cytosol] + H+ [cytosol] + phosphate [cytosol]
   Genes: (592015.5.peg.1933 and 592015.5.peg.1934 and 592015.5.peg.1937 and 592015.5.peg.1938) or (592015.5.peg.2046 and 592015.5.peg.2047 and 592015.5.peg.2048) or (592015.5.peg.457 and 592015.5.peg.462)

51. Glycyl-L-glutamine transport via ABC system
   ATP [cytosol] + Glycyl-L-glutamine [extracellular space] + H2O [cytosol] → ADP [cytosol] + Glycyl-L-glutamine [cytosol] + H+ [cytosol] + phosphate [cytosol]
   Genes: (592015.5.peg.1933 and 592015.5.peg.1934 and 592015.5.peg.1937 and 592015.5.peg.1938) or (592015.5.peg.2046 and 592015.5.peg.2047 and 592015.5.peg.2048) or (592015.5.peg.457 and 592015.5.peg.462)

52. Glycyl-L-glutamate transport via ABC system
   ATP [cytosol] + Glycyl-L-glutamate [extracellular space] + H2O [cytosol] → ADP [cytosol] + Glycyl-L-glutamate [cytosol] + H+ [cytosol] + phosphate [cytosol]
   Genes: (592015.5.peg.1933 and 592015.5.peg.1934 and 592015.5.peg.1937 and 592015.5.peg.1938) or (592015.5.peg.2046 and 592015.5.peg.2047 and 592015.5.peg.2048) or (592015.5.peg.457 and 592015.5.peg.462)

53. Transport of Glycylleucine by the Apical Pept1 Amino Acid Transporters
   Glycylleucine [extracellular space] + H+ [extracellular space] → Glycylleucine [cytosol] + H+ [cytosol]
   Genes: (592015.5.peg.1933 and 592015.5.peg.1934 and 592015.5.peg.1937 and 592015.5.peg.1938) or (592015.5.peg.2046 and 592015.5.peg.2047 and 592015.5.peg.2048) or (592015.5.peg.457 and 592015.5.peg.462)

54. Glycyl-L-methionine transport via ABC system
   ATP [cytosol] + Glycyl-L-methionine [extracellular space] + H2O [cytosol] → ADP [cytosol] + Glycyl-L-methionine [cytosol] + H+ [cytosol] + phosphate [cytosol]
   Genes: (592015.5.peg.1933 and 592015.5.peg.1934 and 592015.5.peg.1937 and 592015.5.peg.1938) or (592015.5.peg.2046 and 592015.5.peg.2047 and 592015.5.peg.2048) or (592015.5.peg.457 and 592015.5.peg.462)

55. Glycyl-L-phenylalanine transport via ABC system
   ATP [cytosol] + Glycylphenylalanine [extracellular space] + H2O [cytosol] → ADP [cytosol] + Glycylphenylalanine [cytosol] + H+ [cytosol] + phosphate [cytosol]
   Genes: (592015.5.peg.1933 and 592015.5.peg.1934 and 592015.5.peg.1937 and 592015.5.peg.1938) or (592015.5.peg.2046 and 592015.5.peg.2047 and 592015.5.peg.2048) or (592015.5.peg.457 and 592015.5.peg.462)

56. Glycyl-L-proline transport via ABC system
   ATP [cytosol] + Glycylproline [extracellular space] + H2O [cytosol] → ADP [cytosol] + Glycylproline [cytosol] + H+ [cytosol] + phosphate [cytosol]
   Genes: (592015.5.peg.1933 and 592015.5.peg.1934 and 592015.5.peg.1937 and 592015.5.peg.1938) or (592015.5.peg.2046 and 592015.5.peg.2047 and 592015.5.peg.2048) or (592015.5.peg.457 and 592015.5.peg.462)

57. Glycyl-L-tyrosine transport via ABC system
   ATP [cytosol] + Glycyl-L-tyrosine [extracellular space] + H2O [cytosol] → ADP [cytosol] + Glycyl-L-tyrosine [cytosol] + H+ [cytosol] + phosphate [cytosol]
   Genes: (592015.5.peg.1933 and 592015.5.peg.1934 and 592015.5.peg.1937 and 592015.5.peg.1938) or (592015.5.peg.2046 and 592015.5.peg.2047 and 592015.5.peg.2048) or (592015.5.peg.457 and 592015.5.peg.462)

58. glycine transport in via proton symport
   Glycine [extracellular space] + H+ [extracellular space] → Glycine [cytosol] + H+ [cytosol]

59. glycine reversible transport via sodium symport
   Glycine [extracellular space] + Sodium [extracellular space] ⇌ Glycine [cytosol] + Sodium [cytosol]
   Genes: 592015.5.peg.1798

60. H2O Transport via Diffusion
   H2O [extracellular space] ⇌ H2O [cytosol]

61. h2s transport (diffusion)
   Hydrogen sulfide [extracellular space] ⇌ Hydrogen sulfide [cytosol]

62. hydrogen transport
   Hydrogen [cytosol] ⇌ Hydrogen [extracellular space]

63. Fatty Acid Transport via Diffusion
   Hexadecanoate (n-C16:0) [extracellular space] ⇌ Hexadecanoate (n-C16:0) [cytosol]

64. Mercury (Hg+2) ABC transporter
   ATP [cytosol] + H2O [cytosol] + Hg2+ [cytosol] → ADP [cytosol] + H+ [cytosol] + Hg2+ [extracellular space] + phosphate [cytosol]
   Genes: 592015.5.peg.1702 or 592015.5.peg.2185 or 592015.5.peg.437

65. L-histidine reversible transport via proton symport
   H+ [extracellular space] + L-histidine [extracellular space] ⇌ H+ [cytosol] + L-histidine [cytosol]

66. Hypoxanthine Transport
   Hypoxanthine [extracellular space] ⇌ Hypoxanthine [cytosol]
   Genes: 592015.5.peg.1318

67. L-isoleucine transport via ABC system
   ATP [cytosol] + H2O [cytosol] + L-isoleucine [extracellular space] → ADP [cytosol] + H+ [cytosol] + L-isoleucine [cytosol] + phosphate [cytosol]
   Genes: (592015.5.peg.1207 and 592015.5.peg.1208 and 592015.5.peg.1209 and 592015.5.peg.1210 and 592015.5.peg.1211) or (592015.5.peg.1527 and 592015.5.peg.1528 and 592015.5.peg.1529 and 592015.5.peg.1530) or (592015.5.peg.1575 and 592015.5.peg.1576 and 592015.5.peg.713) or (592015.5.peg.563 and 592015.5.peg.564 and 592015.5.peg.565 and 592015.5.peg.566)

68. L-isoleucine reversible transport via proton symport
   H+ [extracellular space] + L-isoleucine [extracellular space] ⇌ H+ [cytosol] + L-isoleucine [cytosol]
   Genes: 592015.5.peg.2160

69. Indole-3-acetate transport in via proton symport reversible
   H+ [extracellular space] + indole-3-acetate [extracellular space] ⇌ H+ [cytosol] + indole-3-acetate [cytosol]

70. Inulin import through ABC transport system
   ATP [cytosol] + H2O [cytosol] + Chicory inulin, 30 monosaccharide units (29 fru, 1 glc) on average [extracellular space] → ADP [cytosol] + H+ [cytosol] + Chicory inulin, 30 monosaccharide units (29 fru, 1 glc) on average [cytosol] + phosphate [cytosol]

71. Isoprene diffusion
   Isoprene [extracellular space] ⇌ Isoprene [cytosol]

72. L-leucine transport via ABC system
   ATP [cytosol] + H2O [cytosol] + L-leucine [extracellular space] → ADP [cytosol] + H+ [cytosol] + L-leucine [cytosol] + phosphate [cytosol]
   Genes: (592015.5.peg.1207 and 592015.5.peg.1208 and 592015.5.peg.1209 and 592015.5.peg.1210 and 592015.5.peg.1211) or (592015.5.peg.1527 and 592015.5.peg.1528 and 592015.5.peg.1529 and 592015.5.peg.1530) or (592015.5.peg.1575 and 592015.5.peg.1576 and 592015.5.peg.713) or (592015.5.peg.563 and 592015.5.peg.564 and 592015.5.peg.565 and 592015.5.peg.566)

73. L-leucine reversible transport via proton symport
   H+ [extracellular space] + L-leucine [extracellular space] ⇌ H+ [cytosol] + L-leucine [cytosol]
   Genes: 592015.5.peg.2160

74. L-lysine reversible transport via proton symport
   H+ [extracellular space] + L-lysinium(1+) [extracellular space] ⇌ H+ [cytosol] + L-lysinium(1+) [cytosol]

75. maltose transport via ABC system, EC 3.6.3.19
   ATP [cytosol] + H2O [cytosol] + Maltose [extracellular space] → ADP [cytosol] + H+ [cytosol] + Maltose [cytosol] + phosphate [cytosol]

76. mannose transport via ABC transporter
   ATP [cytosol] + H2O [cytosol] + D-Mannose [extracellular space] → ADP [cytosol] + H+ [cytosol] + D-Mannose [cytosol] + phosphate [cytosol]

77. L-methionyl-L-alanine transport via ABC system
   ATP [cytosol] + H2O [cytosol] + L-methionyl-L-alanine [extracellular space] → ADP [cytosol] + H+ [cytosol] + L-methionyl-L-alanine [cytosol] + phosphate [cytosol]
   Genes: (592015.5.peg.1933 and 592015.5.peg.1934 and 592015.5.peg.1937 and 592015.5.peg.1938) or (592015.5.peg.2046 and 592015.5.peg.2047 and 592015.5.peg.2048) or (592015.5.peg.457 and 592015.5.peg.462)

78. L-methionine reversible transport via proton symport
   H+ [extracellular space] + L-methionine [extracellular space] ⇌ H+ [cytosol] + L-methionine [cytosol]

79. manganese transport via ABC system, EC 3.6.3.35
   ATP [cytosol] + H2O [cytosol] + Mn2+ [extracellular space] → ADP [cytosol] + H+ [cytosol] + Mn2+ [cytosol] + phosphate [cytosol]

80. Nicotinic acid transport by proton symport reversible
   H+ [cytosol] + Nicotinate [cytosol] ⇌ H+ [extracellular space] + Nicotinate [extracellular space]

81. Sodium Proton Antiporter (H:Na Is 1:1)
   H+ [extracellular space] + Sodium [cytosol] ⇌ H+ [cytosol] + Sodium [extracellular space]
   Genes: 592015.5.peg.1427 or 592015.5.peg.1497 or 592015.5.peg.1795

82. Transport of Ammonium ion
   Ammonium [extracellular space] ⇌ Ammonium [cytosol]

83. NMN transport via NMN glycohydrolase, EC 3.2.2.14
   H2O [cytosol] + NMN [extracellular space] → H+ [cytosol] + Nicotinamide [cytosol] + alpha-D-Ribose 5-phosphate [cytosol]

84. O2 Transport (Diffusion)
   O2 [extracellular space] ⇌ O2 [cytosol]

85. Fatty Acid Transport via Diffusion
   octadecanoate (n-C18:0) [extracellular space] ⇌ octadecanoate (n-C18:0) [cytosol]

86. Lead (Pb+2) ABC transporter
   ATP [cytosol] + H2O [cytosol] + Lead [cytosol] → ADP [cytosol] + H+ [cytosol] + Lead [extracellular space] + phosphate [cytosol]
   Genes: 592015.5.peg.1702 or 592015.5.peg.2185 or 592015.5.peg.437

87. L-phenylalanine reversible transport via proton symport
   H+ [extracellular space] + L-phenylalanine [extracellular space] ⇌ H+ [cytosol] + L-phenylalanine [cytosol]

88. Phenylpyruvate transport in via proton symport reversible
   H+ [extracellular space] + keto-phenylpyruvate [extracellular space] ⇌ H+ [cytosol] + keto-phenylpyruvate [cytosol]

89. phosphate transport via ABC system, EC 3.6.3.27
   ATP [cytosol] + H2O [cytosol] + phosphate [extracellular space] → ADP [cytosol] + H+ [cytosol] + 2 phosphate [cytosol]
   Genes: 592015.5.peg.1535 and 592015.5.peg.1901 and 592015.5.peg.1902 and 592015.5.peg.1903

90. PIt7ir
   3 Sodium [extracellular space] + phosphate [extracellular space] → 3 Sodium [cytosol] + phosphate [cytosol]
   Genes: 592015.5.peg.1246 or 592015.5.peg.1866

91. Pantothenate sodium symporter
   Sodium [extracellular space] + (R)-Pantothenate [extracellular space] → Sodium [cytosol] + (R)-Pantothenate [cytosol]
   Genes: 592015.5.peg.1634

92. propionate transporter, irreversible
   propionate [cytosol] → propionate [extracellular space]

93. Propionate transport via proton symport reversible
   H+ [cytosol] + propionate [cytosol] ⇌ H+ [extracellular space] + propionate [extracellular space]

94. L-proline transport via ABC system
   ATP [cytosol] + H2O [cytosol] + L-proline [extracellular space] → ADP [cytosol] + H+ [cytosol] + phosphate [cytosol] + L-proline [cytosol]
   Genes: 592015.5.peg.1628 or (592015.5.peg.308 and 592015.5.peg.309)

95. riboflavin transport in via proton symport reversible
   H+ [extracellular space] + Riboflavin [extracellular space] ⇌ H+ [cytosol] + Riboflavin [cytosol]

96. L-serine reversible transport via proton symport
   H+ [extracellular space] + L-serine [extracellular space] ⇌ H+ [cytosol] + L-serine [cytosol]

97. sulfate transport in via proton symport
   H+ [extracellular space] + sulfate [extracellular space] ⇌ H+ [cytosol] + sulfate [cytosol]

98. succinate transport via proton symport
   H+ [extracellular space] + Succinate [extracellular space] ⇌ H+ [cytosol] + Succinate [cytosol]

99. Thymidine Transport in via Proton Symport Reversible
   H+ [extracellular space] + Thymidine [extracellular space] ⇌ H+ [cytosol] + Thymidine [cytosol]

100. thiamine transport via ABC system
   ATP [cytosol] + H2O [cytosol] + Thiamin [extracellular space] → ADP [cytosol] + H+ [cytosol] + phosphate [cytosol] + Thiamin [cytosol]
   Genes: 592015.5.peg.706

101. Thiamine Transport in via Proton Antiport
   H+ [cytosol] + Thiamin [extracellular space] ⇌ H+ [extracellular space] + Thiamin [cytosol]
   Genes: 592015.5.peg.1328

102. L-threonine reversible transport via proton symport
   H+ [extracellular space] + L-threonine [extracellular space] ⇌ H+ [cytosol] + L-threonine [cytosol]

103. Trimethylamine transport via proton symport, reversible
   H+ [extracellular space] + trimethylamine [extracellular space] ⇌ H+ [cytosol] + trimethylamine [cytosol]

104. Tetradecanoate (Transport)
   tetradecanoate (n-C14:0) [extracellular space] ⇌ tetradecanoate (n-C14:0) [cytosol]

105. L-tyrosine reversible transport via proton symport
   H+ [extracellular space] + L-tyrosine [extracellular space] ⇌ H+ [cytosol] + L-tyrosine [cytosol]

106. uracil transport in via proton symport
   H+ [extracellular space] + uracil [extracellular space] → H+ [cytosol] + uracil [cytosol]
   Genes: 592015.5.peg.1322 or 592015.5.peg.1328

107. Urea Transport via Facilitate Diffusion
   Urea [extracellular space] ⇌ Urea [cytosol]

108. L-valine transport via ABC system
   ATP [cytosol] + H2O [cytosol] + L-valine [extracellular space] → ADP [cytosol] + H+ [cytosol] + phosphate [cytosol] + L-valine [cytosol]
   Genes: (592015.5.peg.1207 and 592015.5.peg.1208 and 592015.5.peg.1209 and 592015.5.peg.1210 and 592015.5.peg.1211) or (592015.5.peg.1527 and 592015.5.peg.1528 and 592015.5.peg.1529 and 592015.5.peg.1530) or (592015.5.peg.1575 and 592015.5.peg.1576 and 592015.5.peg.713) or (592015.5.peg.563 and 592015.5.peg.564 and 592015.5.peg.565 and 592015.5.peg.566)

109. L-valine reversible transport via proton symport
   H+ [extracellular space] + L-valine [extracellular space] ⇌ H+ [cytosol] + L-valine [cytosol]
   Genes: 592015.5.peg.2160

110. xanthine transport in via proton symport
   H+ [extracellular space] + Xanthine [extracellular space] → H+ [cytosol] + Xanthine [cytosol]
   Genes: 592015.5.peg.78

111. zinc transport via ABC system, EC 3.6.3.5
   ATP [cytosol] + H2O [cytosol] + Zinc [extracellular space] → ADP [cytosol] + H+ [cytosol] + phosphate [cytosol] + Zinc [cytosol]
   Genes: 592015.5.peg.1954 and 592015.5.peg.1955 and 592015.5.peg.1956

112. Major Facilitator (Mfs) Tcdb:2.A.18.6.3
   L-glutamate(1-) [extracellular space] + Sodium [extracellular space] → L-glutamate(1-) [cytosol] + Sodium [cytosol]
   Genes: 592015.5.peg.1574 or 592015.5.peg.1793 or 592015.5.peg.1873 or 592015.5.peg.298

113. Major Facilitator(MFS) TCDB:2.A.1.14.6
   Chloride [extracellular space] ⇌ Chloride [cytosol]
   Genes: 592015.5.peg.165

114. Copper transport via ABC system, EC 3.6.3.4
   ATP [cytosol] + Cu2+ [extracellular space] + H2O [cytosol] → ADP [cytosol] + Cu2+ [cytosol] + H+ [cytosol] + phosphate [cytosol]
   Genes: 592015.5.peg.1702 or 592015.5.peg.2185 or 592015.5.peg.437

115. Copper export via ATPase, EC 3.6.3, 3.6.3.4
   ATP [cytosol] + Cu2+ [cytosol] + H2O [cytosol] → ADP [cytosol] + Cu2+ [extracellular space] + H+ [cytosol] + phosphate [cytosol]
   Genes: 592015.5.peg.1702 or 592015.5.peg.2185 or 592015.5.peg.437

116. potassium transport via uniport reversible (facilitated diffusion)
   potassium [extracellular space] ⇌ potassium [cytosol]
   Genes: 592015.5.peg.1035

117. potassium proton antiporter irreversible
   H+ [extracellular space] + potassium [cytosol] → H+ [cytosol] + potassium [extracellular space]
   Genes: (592015.5.peg.397 and 592015.5.peg.398) or (592015.5.peg.800 and 592015.5.peg.801)

118. magnesium transport via ABC system, EC 3.6.3.2
   ATP [cytosol] + H2O [cytosol] + magnesium [extracellular space] → ADP [cytosol] + H+ [cytosol] + magnesium [cytosol] + phosphate [cytosol]

119. magnesium transport in/out via permease (no H+)
   magnesium [cytosol] ⇌ magnesium [extracellular space]
   Genes: 592015.5.peg.1794 or 592015.5.peg.2065

120. D-ribose transport out via ABC system
   ATP [cytosol] + H2O [cytosol] + D-ribose [cytosol] → ADP [cytosol] + H+ [cytosol] + phosphate [cytosol] + D-ribose [extracellular space]
   Genes: (592015.5.peg.1966 and 592015.5.peg.1967 and 592015.5.peg.2168 and 592015.5.peg.2172 and 592015.5.peg.2174 and 592015.5.peg.712) or (592015.5.peg.1966 and 592015.5.peg.1967 and 592015.5.peg.2168 and 592015.5.peg.2174 and 592015.5.peg.313 and 592015.5.peg.712) or (592015.5.peg.1967 and 592015.5.peg.2172 and 592015.5.peg.2174) or (592015.5.peg.2168 and 592015.5.peg.2174 and 592015.5.peg.313)

121. D-ribose transport via ABC system, EC 3.6.3.17
   ATP [cytosol] + H2O [cytosol] + D-ribose [extracellular space] → ADP [cytosol] + H+ [cytosol] + phosphate [cytosol] + D-ribose [cytosol]
   Genes: (592015.5.peg.1966 and 592015.5.peg.1967 and 592015.5.peg.2168 and 592015.5.peg.2172 and 592015.5.peg.2174 and 592015.5.peg.712) or (592015.5.peg.1966 and 592015.5.peg.1967 and 592015.5.peg.2168 and 592015.5.peg.2174 and 592015.5.peg.313 and 592015.5.peg.712) or (592015.5.peg.1967 and 592015.5.peg.2172 and 592015.5.peg.2174) or (592015.5.peg.2168 and 592015.5.peg.2174 and 592015.5.peg.313)

Genes: 592015.5.peg.1619, 592015.5.peg.295, 592015.5.peg.1933, 592015.5.peg.1934, 592015.5.peg.1937, 592015.5.peg.1938, 592015.5.peg.2046, 592015.5.peg.2047, 592015.5.peg.2048, 592015.5.peg.457, 592015.5.peg.462, 592015.5.peg.1328, 592015.5.peg.125, 592015.5.peg.1963, 592015.5.peg.1702, 592015.5.peg.2185, 592015.5.peg.437, 592015.5.peg.310, 592015.5.peg.2065, 592015.5.peg.277, 592015.5.peg.278, 592015.5.peg.1296, 592015.5.peg.1302, 592015.5.peg.1966, 592015.5.peg.1967, 592015.5.peg.2168, 592015.5.peg.2172, 592015.5.peg.2174, 592015.5.peg.712, 592015.5.peg.313, 592015.5.peg.1618, 592015.5.peg.1508, 592015.5.peg.2053, 592015.5.peg.2058, 592015.5.peg.603, 592015.5.peg.777, 592015.5.peg.1664, 592015.5.peg.560, 592015.5.peg.1799, 592015.5.peg.1801, 592015.5.peg.1793, 592015.5.peg.298, 592015.5.peg.1628, 592015.5.peg.308, 592015.5.peg.309, 592015.5.peg.680, 592015.5.peg.1798, 592015.5.peg.1318, 592015.5.peg.1207, 592015.5.peg.1208, 592015.5.peg.1209, 592015.5.peg.1210, 592015.5.peg.1211, 592015.5.peg.1527, 592015.5.peg.1528, 592015.5.peg.1529, 592015.5.peg.1530, 592015.5.peg.1575, 592015.5.peg.1576, 592015.5.peg.713, 592015.5.peg.563, 592015.5.peg.564, 592015.5.peg.565, 592015.5.peg.566, 592015.5.peg.2160, 592015.5.peg.1035, 592015.5.peg.397, 592015.5.peg.398, 592015.5.peg.800, 592015.5.peg.801, 592015.5.peg.1794, 592015.5.peg.1427, 592015.5.peg.1497, 592015.5.peg.1795, 592015.5.peg.1535, 592015.5.peg.1901, 592015.5.peg.1902, 592015.5.peg.1903, 592015.5.peg.1246, 592015.5.peg.1866, 592015.5.peg.1634, 592015.5.peg.706, 592015.5.peg.1322, 592015.5.peg.78, 592015.5.peg.1954, 592015.5.peg.1955, 592015.5.peg.1956, 592015.5.peg.1574, 592015.5.peg.1873, 592015.5.peg.1805, 592015.5.peg.165

Subsystem: Transport, extracellular